One subsystem of AGORA 1.03 Bacillus mycoides DSM 2048, a genome-scale metabolic model of Bacillus mycoides DSM 2048: 11 reactions and 17 genes.

- apoprotein + Coenzyme A → acyl carrier protein + proton + adenosine 3,5-bismonophosphate(4-) in the cytosol. acyl-carrier protein synthase (EC 2.7.8.7), encoded by g.2087.peg.3505.
- 2-Dehydropantoate ⇌ 3-methyl-2-oxobutanoate + formaldehyde in the cytosol. 2 dehydropantoate formaldehyde lyase 3 methyl 2 oxobutanoate forming, encoded by g.2087.peg.268.
- 3-methyl-2-oxobutanoate + Water + 5,10-Methylenetetrahydrofolate → 2-Dehydropantoate + 5,6,7,8-Tetrahydrofolate in the cytosol. 3-methyl-2-oxobutanoate hydroxymethyltransferase (EC 2.1.2.11), encoded by 526997.3.peg.1844.
- 2-Dehydropantoate + proton + Nicotinamide adenine dinucleotide phosphate - reduced ⇌ Nicotinamide adenine dinucleotide phosphate + (R)-Pantoate in the cytosol. 2 dehydropantoate 2 reductase, encoded by 526997.3.peg.2076 or 526997.3.peg.3971.
- beta-alanine + ATP + (R)-Pantoate → AMP + proton + (R)-Pantothenate + Diphosphate in the cytosol. pantothenate synthase (EC 6.3.2.1), encoded by 526997.3.peg.1845.
- ATP + (R)-Pantothenate → D-4-Phosphopantothenate + ADP + proton in the cytosol. Pantothenate Kinase (EC 2.7.1.33), encoded by 526997.3.peg.1512 or 526997.3.peg.3005.
- D-4-Phosphopantothenate + ATP + L-cysteine → N-((R)-4-Phosphopantothenoyl)-L-cysteine + AMP + proton + Diphosphate in the cytosol. Phosphopantothenate-Cysteine Ligase (EC 6.3.2, 6.3.2.5), encoded by 526997.3.peg.2983 or 526997.3.peg.4024 or 526997.3.peg.493.
- N-((R)-4-Phosphopantothenoyl)-L-cysteine + proton → carbon dioxide + Pantetheine 4-phosphate in the cytosol. Phosphopantothenoylcysteine Decarboxylase (EC 4.1.1.36), encoded by 526997.3.peg.4024 or 526997.3.peg.493.
- ATP + proton + Pantetheine 4-phosphate → Dephospho-CoA + Diphosphate in the cytosol. Phosphopantetheine Adenylyltransferase (Ec 2.7.7.3), encoded by 526997.3.peg.20 or 526997.3.peg.3962.
- ATP + Dephospho-CoA → ADP + Coenzyme A + proton in the cytosol. Dephospho Coenzyme A Kinase (EC 2.7.1.24), encoded by 526997.3.peg.4859.
- D-4-Phosphopantothenate + CTP + L-cysteine → N-((R)-4-Phosphopantothenoyl)-L-cysteine + CMP + proton + Diphosphate in the cytosol. (R)-4-Phosphopantothenate:L-Cysteine Ligase Ec:6.3.2.5, encoded by g.2087.peg.4199 or g.2087.peg.3031 or g.2087.peg.2587.

Subsystem: CoA synthesis